Escherichia coli str. K-12 substr. MG1655 (brsynth/rpExtractSink): metacyc:guanosine nucleotides degradation I
Organism: Escherichia coli K-12
4 reactions and 7 genes.
The model file names no subsystems; reactions are grouped by the subsystem or pathway that their identifiers have in BiGG, VMH, KEGG or MetaCyc, so a group may be only a fragment of its pathway.

1. R432859D4, EC 3.1.3.5
   GMP + H2O -> guanosine + phosphate  (periplasmic space)
   Genes: APHA_ECOLI or USHA_ECOLI

2. R86A29F14, EC 3.2.2.1
   H2O + xanthosine -> xanthine + D-ribose  (cytoplasm)
   Genes: RIHC_ECOLI

3. RC632F7CC, EC 1.17.1.4
   xanthine + H2O + NAD(+) -> H(+) + NADH + urate  (cytoplasm)
   Genes: XDHA_ECOLI and XDHB_ECOLI and XDHC_ECOLI

4. RA22B3905, EC 3.1.3.5
   GMP + H2O -> guanosine + phosphate  (cytoplasm)
   Genes: SURE_ECOLI